AGORA2 Burkholderia cenocepacia HI2424: Galactose metabolism
Organism: Burkholderia cenocepacia HI2424
12 reactions and 20 genes.

1. 6-phospho-beta-galactosidase, EC 3.2.1.85
   Water + Lactose 6-phosphate ⇌ 6-Phospho-D-galactose + beta D-glucose  (cytosol)
   Genes: WP_011548497.1 or BCEN2424_RS16405

2. 6-Phospho-beta-D-galactoside 6-phosphogalactohydrolase
   6-Phospho-beta-D-galactoside + Water ⇌ 6-Phospho-D-galactose + proton + alcohol  (cytosol)
   Genes: BCEN2424_RS16405 or WP_011548497.1

3. 3-Ketolactose galactohydrolase
   3-Ketolactose + Water ⇌ 3-Keto-beta-D-galactose + beta D-glucose  (cytosol)
   Genes: WP_011548786.1 or WP_011548499.1

4. galactonate dehydratase, EC 4.2.1.6
   D-Galactonate → 2-Dehydro-3-deoxy-D-galactonate + Water  (cytosol)
   Genes: dgoD or dgoD

5. 2-dehydro-3-deoxygalactonokinase, EC 2.7.1.58
   2-Dehydro-3-deoxy-D-galactonate + ATP → 2-Dehydro-3-deoxy-D-galactonate 6-phosphate + ADP + proton  (cytosol)
   Genes: BCEN2424_RS03070 or WP_011544542.1

6. 2-dehydro-3-deoxy-6-phosphogalactonate aldolase, EC 4.1.2.21
   2-Dehydro-3-deoxy-D-galactonate 6-phosphate ⇌ Glyceraldehyde 3-phosphate + Pyruvate  (cytosol)
   Genes: BCEN2424_RS03075 or BCEN2424_RS14885

7. b-galactosidase, EC 3.2.1.23
   Water + Lactose → D-Galactose + D-glucose  (cytosol)
   Genes: (WP_011548786.1 or WP_011548499.1) or (WP_011548786.1 or WP_011548499.1)

8. Galactokinase, EC 2.7.1.6
   ATP + D-Galactose → ADP + D-galactopyranose 1-phosphate + proton  (cytosol)

9. UDPglucose-Hexose-1-Phosphate Uridylyltransferase, EC 2.7.7.12
   D-galactopyranose 1-phosphate + UDPglucose ⇌ D-Glucose 1-phosphate + UDP-D-galactose(2-)  (cytosol)

10. UTP-Glucose-1-Phosphate Uridylyltransferase, EC 2.7.7.9
   D-Glucose 1-phosphate + proton + UTP ⇌ Diphosphate + UDPglucose  (cytosol)
   Genes: BCEN2424_RS07135 or BCEN2424_RS19710 or WP_006476218.1 or WP_011548079.1

11. UDPglucose 4-Epimerase, EC 5.1.3.2
   UDPglucose ⇌ UDP-D-galactose(2-)  (cytosol)
   Genes: BCEN2424_RS04390 or BCEN2424_RS17160 or WL90_RS28220 or BCEN2424_RS04370 or BCEN2424_RS04355 or BCEN2424_RS26955

12. 1,4-Lactone hydroxyacylhydrolase
   1,4-Lactone + Water ⇌ 4-Hydroxyacid + proton  (cytosol)
   Genes: WP_006476409.1

Genes: WP_011548497.1, BCEN2424_RS16405, BCEN2424_RS03070, WP_011544542.1, BCEN2424_RS03075, BCEN2424_RS14885, dgoD, BCEN2424_RS07135, BCEN2424_RS19710, WP_006476218.1, WP_011548079.1, WP_011548786.1, WP_011548499.1, WP_006476409.1, BCEN2424_RS04390, BCEN2424_RS17160, WL90_RS28220, BCEN2424_RS04370, BCEN2424_RS04355, BCEN2424_RS26955